Sterol Biosynthesis in Homo sapiens
Subsystem of Recon3D_copy (cdanielmachado/fluxbound), a genome-scale metabolic model of Homo sapiens. It holds 4 reactions and 4 genes.
The model file names no subsystems; reactions are grouped by the subsystem or pathway that their identifiers have in BiGG, VMH, KEGG or MetaCyc, so a group may be only a fragment of its pathway.

1. Hydroxymethylglutaryl CoA reductase, EC 1.1.1.34
   CoA + R Mevalonate + 2 NADP+ <-> 2 H+ + Hydroxymethylglutaryl CoA + 2 NADPH  (cytosol)
   Genes: HMGCR
   MetaNetX MNXR100659

2. Mevalonate kinase  atp, EC 2.7.1.36
   ATP + R Mevalonate -> R 5 Phosphomevalonate + ADP + H+  (cytosol)
   Genes: MVK
   Rhea 17066, 17068; KEGG R02245; MetaNetX MNXR101495

3. Phosphomevalonate kinase, EC 2.7.4.2
   R 5 Phosphomevalonate + ATP -> R 5 Diphosphomevalonate + ADP  (cytosol)
   Genes: PMVK
   Rhea 16341, 16344; KEGG R03245; MetaNetX MNXR103043

4. Diphosphomevalonate decarboxylase, EC 4.1.1.33
   R 5 Diphosphomevalonate + ATP -> ADP + CO2 + Isopentenyl diphosphate + Phosphate  (cytosol)
   Genes: MVD
   Rhea 23735, 23734; KEGG R01121; MetaNetX MNXR97776